AGORA2 Cutibacterium acnes HL063PA2: Flavonoid, isoflavonoid, and polyphenol metabolism
Organism: Cutibacterium acnes HL063PA2
18 reactions and 19 genes.

1. S-Adenosyl-L-methionine:zymosterol C-methyltransferase
   S-Adenosyl-L-methionine + zymosterol <=> S-Adenosyl-L-homocysteine + Fecosterol + proton  (cytosol)
   Genes: WP_002514671.1 or HMPREF9612_RS04040

2. S-Adenosyl-L-methionine: Cycloartenol Methyltransferase
   S-Adenosyl-L-methionine + Cycloartenol <=> 24-Methylenecycloartanol + S-Adenosyl-L-homocysteine + proton  (cytosol)
   Genes: WP_002514671.1 or HMPREF9612_RS04040

3. Deoxylimonate A-ring-lactonohydrolase
   Deoxylimonate + Water <=> Deoxylimononic acid D-ring-lactone + proton  (cytosol)
   Genes: WP_002518388.1 or HMPREF9612_RS03805 or HMPREF9612_RS08875 or WP_073860679.1 or WP_002530379.1 or HMPREF9612_RS03810

4. Gamma-Coniceine reductase
   gamma-Coniceine + Nicotinamide adenine dinucleotide phosphate - reduced <=> Coniine + Nicotinamide adenine dinucleotide phosphate  (cytosol)
   Genes: WP_002538890.1

5. hydroxycinnamoyl-CoA:anthocyanidin 3,5-diglucoside 5-O-glucoside-6-O-hydroxycinnamoyltransferase
   Caffeoyl-CoA + Pelargonidin 3,5-di-beta-D-glucoside <=> Coenzyme A + proton + Pelargonidin 3-glucoside 5-caffeoylglucoside  (cytosol)
   Genes: HMPREF9612_RS05235 or HMPREF9612_RS02315

6. hydroxycinnamoyl-CoA:anthocyanidin 3,5-diglucoside 5-O-glucoside-6-O-hydroxycinnamoyltransferase
   Caffeoyl-CoA + Delphinidin 3,5-diglucoside <=> Coenzyme A + Delphinidin 3-glucoside 5-caffoyl-glucoside + proton  (cytosol)
   Genes: HMPREF9612_RS02315 or HMPREF9612_RS05235

7. hydroxycinnamoyl-CoA:anthocyanidin 3,5-diglucoside 5-O-glucoside-6-O-hydroxycinnamoyltransferase
   4-coumaroyl-CoA(4-) + Pelargonidin 3,5-di-beta-D-glucoside <=> Pelargonidin 3-O-beta-D-glucoside 5-O-(6-coumaroyl-beta-D-glucoside) + Coenzyme A  (cytosol)
   Genes: HMPREF9612_RS02315 or HMPREF9612_RS05235

8. hydroxycinnamoyl-CoA:anthocyanidin 3,5-diglucoside 5-O-glucoside-6-O-hydroxycinnamoyltransferase
   4-coumaroyl-CoA(4-) + Delphinidin 3,5-diglucoside <=> Delphinidin 3-O-beta-D-glucoside 5-O-(6-coumaroyl-beta-D-glucoside) + Coenzyme A  (cytosol)
   Genes: HMPREF9612_RS02315 or HMPREF9612_RS05235

9. hydroxycinnamoyl-CoA:anthocyanidin 3,5-diglucoside 5-O-glucoside-6-O-hydroxycinnamoyltransferase
   Caffeoyl-CoA + Cyanin <=> Cyanidin 3-glucoside 5-caffeoylglucoside + Coenzyme A + proton  (cytosol)
   Genes: HMPREF9612_RS02315 or HMPREF9612_RS05235

10. hydroxycinnamoyl-CoA:anthocyanidin 3,5-diglucoside 5-O-glucoside-6-O-hydroxycinnamoyltransferase
   4-coumaroyl-CoA(4-) + Cyanin <=> Cyanidin 3-O-beta-D-glucoside 5-O-(6-coumaroyl-beta-D-glucoside) + Coenzyme A  (cytosol)
   Genes: HMPREF9612_RS02315 or HMPREF9612_RS05235

11. 2-hydroxy-2,3-dihydrodaidzein:NADP+ 2-oxidoreductase
   2-Hydroxydihydrodaidzein + Nicotinamide adenine dinucleotide phosphate <=> 2-Hydroxydaidzein + proton + Nicotinamide adenine dinucleotide phosphate - reduced  (cytosol)
   Genes: WP_002515063.1

12. Malonyl-CoA:anthranilate N-malonyltransferase
   anthranilate + Malonyl-CoA <=> Coenzyme A + N-Malonylanthranilate  (cytosol)
   Genes: WP_002515195.1 or HMPREF9612_RS03630

13. (R)-mandelate:NAD+ 2-oxidoreductase
   Nicotinamide adenine dinucleotide + (R)-Mandelate <=> Benzoylformate + proton + Nicotinamide adenine dinucleotide - reduced  (cytosol)
   Genes: HMPREF9612_RS06240 or WP_002517116.1

14. (R)-(+)-Citronellal:NAD+ Oxidoreductase
   Water + Nicotinamide adenine dinucleotide + (R)-(+)-Citronellal <=> Citronellate + 2 proton + Nicotinamide adenine dinucleotide - reduced  (cytosol)
   Genes: WP_002517116.1 or HMPREF9612_RS06240

15. (S)-(-)-Citronellal:NAD+ Oxidoreductase
   Water + Nicotinamide adenine dinucleotide + (S)-3,7-Dimethyloct-6-enal <=> Citronellate + 2 proton + Nicotinamide adenine dinucleotide - reduced  (cytosol)
   Genes: WP_002517116.1 or HMPREF9612_RS06240

16. UDPglucose:gibberellin 2-O-beta-D-glucosyltransferase
   Gibberellin 3 + UDPglucose <=> Gibberellin 2-O-beta-D-glucoside + proton + UDP  (cytosol)
   Genes: WP_002524970.1

17. violaxanthin-neoxanthin isomerase (epoxide-opening)
   Violaxanthin <=> Neoxanthin  (cytosol)
   Genes: HMPREF9612_RS06025 or WP_002517204.1

18. violaxanthin-neoxanthin isomerase (epoxide-opening)
   9-cis-Neoxanthin <=> 9-cis-Violaxanthin  (cytosol)
   Genes: WP_002517204.1 or HMPREF9612_RS06025

Genes: WP_002514671.1, HMPREF9612_RS04040, WP_002518388.1, HMPREF9612_RS03805, HMPREF9612_RS08875, WP_073860679.1, WP_002530379.1, HMPREF9612_RS03810, WP_002538890.1, HMPREF9612_RS05235, HMPREF9612_RS02315, WP_002515063.1, WP_002515195.1, HMPREF9612_RS03630, HMPREF9612_RS06240, WP_002517116.1, WP_002524970.1, HMPREF9612_RS06025, WP_002517204.1